A KEGG organism pathway
Organism: Punctularia strigosozonata (Eukaryotes > Fungi > Basidiomycetes > Agaricomycetes) (part 5 of 9)
Genes are placed on KEGG's reference pathway by orthology. The organism may not use every step.

Reaction sequence 75 (genes listed for only part of it)
2. N-Acetyl-L-glutamate <=> N-Acetyl-L-glutamate 5-phosphate. Reaction R02649. No gene is listed for this step.
3. N-Acetyl-L-glutamate 5-phosphate <=> N-Acetyl-L-glutamate 5-semialdehyde. Reaction R03443. No gene is listed for this step.
4. N-Acetyl-L-glutamate 5-semialdehyde <=> N-Acetylornithine. N-Acetylornithine + 2-Oxoglutarate <=> N-Acetyl-L-glutamate 5-semialdehyde + L-Glutamate (R02283, EC 2.6.1.11). Catalysed by acetylornithine aminotransferase: PUNSTDRAFT_99780.
5. N-Acetylornithine <=> L-Ornithine. N-Acetylornithine + L-Glutamate <=> L-Ornithine + N-Acetyl-L-glutamate (R02282, EC 2.3.1.35). Catalysed by glutamate N-acetyltransferase / amino-acid N-acetyltransferase: PUNSTDRAFT_85863.

Reaction sequence 76 (genes listed for only part of it)
1. IMP <=> Xanthosine 5'-phosphate. IMP + NAD+ + H2O <=> Xanthosine 5'-phosphate + NADH + H+ (R01130, EC 1.1.1.205). Catalysed by IMP dehydrogenase: PUNSTDRAFT_55603.
2. Xanthosine 5'-phosphate <=> GMP. Reaction R01230 or R01231. No gene is listed for this step.
3. GMP <=> GDP. ATP + GMP <=> ADP + GDP (R00332, EC 2.7.4.8). Catalysed by guanylate kinase: PUNSTDRAFT_72980.
4. GDP <=> GTP. ATP + GDP <=> ADP + GTP (R00330, EC 2.7.4.6). Catalysed by nucleoside-diphosphate kinase: PUNSTDRAFT_103888.

Reaction sequence 77 (genes listed for only part of it)
1. D-Galacturonate <=> L-Galactonate. L-Galactonate + NADP+ <=> D-Galacturonate + NADPH + H+ (R07676, EC 1.1.1.-). Catalysed by D-galacturonate reductase: PUNSTDRAFT_129186. Alternatively: L-Galactonate + NAD+ <=> D-Galacturonate + NADH + H+ (R10565, EC 1.1.1.-). Catalysed by D-galacturonate reductase: PUNSTDRAFT_129186.
2. L-Galactonate <=> 2-Dehydro-3-deoxy-L-galactonate. Reaction R10532. No gene is listed for this step.
3. 2-Dehydro-3-deoxy-L-galactonate <=> L-Glyceraldehyde. Reaction R10550. No gene is listed for this step.
4. L-Glyceraldehyde <=> Glycerol. L-Glyceraldehyde + NADPH + H+ <=> Glycerol + NADP+ (R10563, EC 1.1.1.372). Catalysed by L-glyceraldehyde reductase: PUNSTDRAFT_121656.

Reaction sequence 78 (genes listed for only part of it)
1. sn-Glycerol 3-phosphate <=> 1-Acyl-sn-glycerol 3-phosphate. sn-Glycerol 3-phosphate + Acyl-CoA <=> 1-Acyl-sn-glycerol 3-phosphate + CoA (R00851, EC 2.3.1.15). Catalysed by glycerol-3-phosphate O-acyltransferase / dihydroxyacetone phosphate acyltransferase: PUNSTDRAFT_106716, PUNSTDRAFT_142218, PUNSTDRAFT_53743.
2. 1-Acyl-sn-glycerol 3-phosphate <=> Phosphatidate. Phosphatidate + CoA <=> 1-Acyl-sn-glycerol 3-phosphate + Acyl-CoA (R02241, EC 2.3.1.51). Catalysed by lysophosphatidate acyltransferase: PUNSTDRAFT_119453; lysophospholipid acyltransferase: PUNSTDRAFT_64536.
3. Phosphatidate <=> 1,2-Diacyl-sn-glycerol. Phosphatidate + H2O <=> 1,2-Diacyl-sn-glycerol + Orthophosphate (R02239, EC 3.1.3.4). Catalysed by phosphatidate phosphatase LPIN: PUNSTDRAFT_125583.
4. 1,2-Diacyl-sn-glycerol <=> Triacylglycerol. Reaction R02251. No gene is listed for this step.

Reaction sequence 79 (genes listed for only part of it)
1. GTP <=> (8S)-3',8-Cyclo-7,8-dihydroguanosine 5'-triphosphate. Reaction R09394. No gene is listed for this step.
2. (8S)-3',8-Cyclo-7,8-dihydroguanosine 5'-triphosphate <=> Precursor Z. Reaction R11372. No gene is listed for this step.
3. Precursor Z <=> Molybdopterin. Precursor Z + 2 Thiocarboxy-[sulfur-carrier protein] <=> Molybdopterin + 2 Sulfur-carrier protein (R09395, EC 2.8.1.12). Catalysed by molybdopterin synthase catalytic subunit: PUNSTDRAFT_17506.
4. Molybdopterin <=> Adenylated molybdopterin. ATP + Molybdopterin <=> Diphosphate + Adenylated molybdopterin (R09726, EC 2.7.7.75). Catalysed by gephyrin: PUNSTDRAFT_119869.
5. Adenylated molybdopterin <=> Molybdoenzyme molybdenum cofactor. Adenylated molybdopterin + Molybdate <=> Molybdoenzyme molybdenum cofactor + AMP + H2O (R09735, EC 2.10.1.1). Catalysed by gephyrin: PUNSTDRAFT_119869.

Reaction sequence 80 (genes listed for only part of it)
1. Betaine <=> N,N-Dimethylglycine. Reaction R13016. No gene is listed for this step.
2. N,N-Dimethylglycine <=> Sarcosine. Reaction R01564 or R01565 or R13028. No gene is listed for this step.
3. Sarcosine <=> Glycine. Sarcosine + H2O + Oxygen <=> Glycine + Formaldehyde + Hydrogen peroxide (R00610, EC 1.5.3.1). Catalysed by sarcosine oxidase / L-pipecolate oxidase: PUNSTDRAFT_105832, PUNSTDRAFT_113129, PUNSTDRAFT_95592.
4. Glycine <=> L-Serine. Reaction R00945 (PUNSTDRAFT_52360), as in step 1 of reaction sequence 18.
5. L-Serine <=> Pyruvate. L-Serine <=> Pyruvate + Ammonia (R00220, EC 4.3.1.17, 4.3.1.19). Catalysed by threonine dehydratase: PUNSTDRAFT_142136; L-serine/L-threonine ammonia-lyase: PUNSTDRAFT_70302.

Reaction sequence 81 (genes listed for only part of it)
1. GMP <=> Guanosine. GMP + H2O <=> Guanosine + Orthophosphate (R01227, EC 3.1.3.5). Catalysed by 5'-nucleotidase: PUNSTDRAFT_114178, PUNSTDRAFT_118680; 5'/3'-nucleotidase: PUNSTDRAFT_127740, PUNSTDRAFT_59294, PUNSTDRAFT_73830.
2. Guanosine <=> Guanine. Guanosine + Orthophosphate <=> Guanine + alpha-D-Ribose 1-phosphate (R02147, EC 2.4.2.1). Catalysed by purine-nucleoside phosphorylase: PUNSTDRAFT_124036.
3. Guanine <=> Xanthine. Guanine + H2O <=> Xanthine + Ammonia (R01676, EC 3.5.4.3). Catalysed by guanine deaminase: PUNSTDRAFT_126976, PUNSTDRAFT_65615.
4. Xanthine <=> Urate. Reaction R02103 or R02107. No gene is listed for this step.

Reaction sequence 82 (genes listed for only part of it)
1. C22970 <=> C22971. C22970 + H2O <=> C22971 + Hexadecanoic acid (R13398, EC 3.-.-.-). Catalysed by GPI inositol-deacylase: PUNSTDRAFT_119660.
2. C22971 <=> C22963. C22971 + H2O <=> C22963 + Ethanolamine phosphate (R13399, EC 3.1.-.-). Catalysed by ethanolamine phosphate phosphodiesterase: PUNSTDRAFT_63354, PUNSTDRAFT_83122.
3. C22963 <=> C22964. C22963 + H2O <=> C22964 + Unsaturated fatty acid (R13394, EC 3.1.1.-). Catalysed by post-GPI attachment to proteins factor 3: PUNSTDRAFT_121120.
4. C22964 <=> C22965. Reaction R13396. No gene is listed for this step.

Reaction sequence 83 (genes listed for only part of it)
1. 3-Phospho-D-glycerate <=> 3-Phosphonooxypyruvate. 3-Phospho-D-glycerate + NAD+ <=> 3-Phosphonooxypyruvate + NADH + H+ (R01513, EC 1.1.1.95). Catalysed by D-3-phosphoglycerate dehydrogenase / 2-oxoglutarate reductase: PUNSTDRAFT_48986.
2. 3-Phosphonooxypyruvate <=> O-Phospho-L-serine. O-Phospho-L-serine + 2-Oxoglutarate <=> 3-Phosphonooxypyruvate + L-Glutamate (R04173, EC 2.6.1.52). Catalysed by phosphoserine aminotransferase: PUNSTDRAFT_89765.
3. O-Phospho-L-serine <=> L-Serine. Reaction R00582. No gene is listed for this step.

Reaction sequence 84 (genes listed for only part of it)
1. 1-Phosphatidyl-D-myo-inositol <=> 1-Phosphatidyl-1D-myo-inositol 4-phosphate. ATP + 1-Phosphatidyl-D-myo-inositol <=> ADP + 1-Phosphatidyl-1D-myo-inositol 4-phosphate (R03361, EC 2.7.1.67). Catalysed by phosphatidylinositol 4-kinase A: PUNSTDRAFT_71064; phosphatidylinositol 4-kinase type 2: PUNSTDRAFT_83863; phosphatidylinositol 4-kinase B: PUNSTDRAFT_144847.
2. 1-Phosphatidyl-1D-myo-inositol 4-phosphate <=> 1-Phosphatidyl-D-myo-inositol 4,5-bisphosphate. Reaction R03469. No gene is listed for this step.
3. 1-Phosphatidyl-D-myo-inositol 4,5-bisphosphate <=> D-myo-Inositol 1,4,5-trisphosphate. 1-Phosphatidyl-D-myo-inositol 4,5-bisphosphate + H2O <=> D-myo-Inositol 1,4,5-trisphosphate + 1,2-Diacyl-sn-glycerol (R03435, EC 3.1.4.11). Catalysed by phosphatidylinositol phospholipase C, delta: PUNSTDRAFT_146427, PUNSTDRAFT_81102.
4. D-myo-Inositol 1,4,5-trisphosphate <=> 1D-myo-Inositol 1,3,4,5-tetrakisphosphate. Reaction R03433. No gene is listed for this step.

Reaction sequence 85 (genes listed for only part of it)
1. L-Tyrosine <=> 3,4-Dihydroxy-L-phenylalanine. L-Tyrosine + Oxygen <=> 3,4-Dihydroxy-L-phenylalanine + H2O (R00731, EC 1.14.18.1). Catalysed by tyrosinase: PUNSTDRAFT_127383, PUNSTDRAFT_74793, PUNSTDRAFT_98486.
2. 3,4-Dihydroxy-L-phenylalanine <=> Dopamine. 3,4-Dihydroxy-L-phenylalanine <=> Dopamine + CO2 (R02080, EC 4.1.1.28). Catalysed by aromatic-L-amino-acid/L-tryptophan decarboxylase: PUNSTDRAFT_55958.
3. Dopamine <=> L-Noradrenaline. Reaction R02535. No gene is listed for this step.
4. L-Noradrenaline <=> L-Adrenaline. Reaction R02533. No gene is listed for this step.

Reaction sequence 86
1. L-Glutamate <=> gamma-L-Glutamyl-L-cysteine. ATP + L-Glutamate + L-Cysteine <=> ADP + Orthophosphate + gamma-L-Glutamyl-L-cysteine (R00894, EC 6.3.2.2). Catalysed by glutamate---cysteine ligase catalytic subunit: PUNSTDRAFT_118964, PUNSTDRAFT_123268.
2. gamma-L-Glutamyl-L-cysteine <=> Glutathione. ATP + gamma-L-Glutamyl-L-cysteine + Glycine <=> ADP + Orthophosphate + Glutathione (R00497, EC 6.3.2.3). Catalysed by glutathione synthase: PUNSTDRAFT_96852.

Reaction sequence 87 (genes listed for only part of it)
1. Choline <=> Choline phosphate. ATP + Choline <=> ADP + Choline phosphate (R01021, EC 2.7.1.32). Catalysed by choline kinase: PUNSTDRAFT_56246.
2. Choline phosphate <=> CDP-choline. CTP + Choline phosphate <=> Diphosphate + CDP-choline (R01890, EC 2.7.7.15). Catalysed by choline-phosphate cytidylyltransferase: PUNSTDRAFT_101377, PUNSTDRAFT_115777.
3. CDP-choline <=> Phosphatidylcholine. Reaction R01321. No gene is listed for this step.

Further reactions
* (25R)-3alpha,7alpha,12alpha-Trihydroxy-5beta-cholestan-26-oyl-CoA <=> (25S)-3alpha,7alpha,12alpha-Trihydroxy-5beta-cholestan-26-oyl-CoA (R08734, EC 5.1.99.4). Catalysed by alpha-methylacyl-CoA racemase: PUNSTDRAFT_123076.
* (25R)-3alpha,7alpha-Dihydroxy-5beta-cholestanoyl-CoA <=> (25S)-3alpha,7alpha-Dihydroxy-5beta-cholestanoyl-CoA (R08739, EC 5.1.99.4). Catalysed by alpha-methylacyl-CoA racemase: PUNSTDRAFT_123076.
* trans-Hex-2-enoyl-CoA <=> Hexanoyl-CoA. trans-Hex-2-enoyl-CoA + NADPH + H+ <=> Hexanoyl-CoA + NADP+ (R06985, EC 1.3.1.38). Catalysed by mitochondrial enoyl-[acyl-carrier protein] reductase / trans-2-enoyl-CoA reductase: PUNSTDRAFT_106208.
* trans-Oct-2-enoyl-CoA <=> Octanoyl-CoA. Octanoyl-CoA + NADP+ <=> trans-Oct-2-enoyl-CoA + NADPH + H+ (R03776, EC 1.3.1.38). Catalysed by mitochondrial enoyl-[acyl-carrier protein] reductase / trans-2-enoyl-CoA reductase: PUNSTDRAFT_106208.
* trans-Dec-2-enoyl-CoA <=> Decanoyl-CoA. Decanoyl-CoA + NADP+ <=> trans-Dec-2-enoyl-CoA + NADPH + H+ (R04753, EC 1.3.1.38). Catalysed by mitochondrial enoyl-[acyl-carrier protein] reductase / trans-2-enoyl-CoA reductase: PUNSTDRAFT_106208.
* 2-trans-Dodecenoyl-CoA <=> Lauroyl-CoA. Lauroyl-CoA + NADP+ <=> 2-trans-Dodecenoyl-CoA + NADPH + H+ (R03856, EC 1.3.1.38). Catalysed by mitochondrial enoyl-[acyl-carrier protein] reductase / trans-2-enoyl-CoA reductase: PUNSTDRAFT_106208.
* trans-Tetradec-2-enoyl-CoA <=> Tetradecanoyl-CoA. Tetradecanoyl-CoA + NADP+ <=> trans-Tetradec-2-enoyl-CoA + NADPH + H+ (R03989, EC 1.3.1.38). Catalysed by mitochondrial enoyl-[acyl-carrier protein] reductase / trans-2-enoyl-CoA reductase: PUNSTDRAFT_106208.
* trans-Hexadec-2-enoyl-CoA <=> Palmitoyl-CoA. Palmitoyl-CoA + NADP+ <=> trans-Hexadec-2-enoyl-CoA + NADPH + H+ (R01278, EC 1.3.1.38). Catalysed by mitochondrial enoyl-[acyl-carrier protein] reductase / trans-2-enoyl-CoA reductase: PUNSTDRAFT_106208.
* Cycloartenol <=> 24-Methylidenecycloartanol. Cycloartenol + S-Adenosyl-L-methionine <=> 24-Methylidenecycloartanol + S-Adenosyl-L-homocysteine (R07481, EC 2.1.1.41). Catalysed by sterol 24-C-methyltransferase: PUNSTDRAFT_126433.
* Obtusifoliol <=> 4alpha-Methyl-5alpha-ergosta-8,14,24(28)-trien-3beta-ol. Obtusifoliol + 3 [Reduced NADPH---hemoprotein reductase] + 3 Oxygen <=> 4alpha-Methyl-5alpha-ergosta-8,14,24(28)-trien-3beta-ol + Formate + 3 [Oxidized NADPH---hemoprotein reductase] + 4 H2O (R05731, EC 1.14.14.154). Catalysed by sterol 14alpha-demethylase: PUNSTDRAFT_77711.
* Delta7-Avenasterol <=> 5-Dehydroavenasterol. Delta7-Avenasterol + 2 Ferrocytochrome b5 + Oxygen + 2 H+ <=> 5-Dehydroavenasterol + 2 Ferricytochrome b5 + 2 H2O (R07486, EC 1.14.19.20). Catalysed by Delta7-sterol 5-desaturase: PUNSTDRAFT_125877.
* Acetyl-CoA <=> Malonyl-CoA. ATP + Acetyl-CoA + HCO3- <=> ADP + Orthophosphate + Malonyl-CoA (R00742, EC 6.4.1.2). Catalysed by acetyl-CoA carboxylase / biotin carboxylase 1: PUNSTDRAFT_66829.
* 3-Oxopropanoate <=> 3-Hydroxypropanoate. 3-Hydroxypropanoate + NADP+ <=> 3-Oxopropanoate + NADPH + H+ (R09289, EC 1.1.1.-). Catalysed by 3-hydroxy acid dehydrogenase / malonic semialdehyde reductase: PUNSTDRAFT_144004.
* (3S)-Citramalyl-CoA <=> Acetyl-CoA + Pyruvate (R00237, EC 4.1.3.25). Catalysed by (S)-citramalyl-CoA lyase: PUNSTDRAFT_82261.
* Lathosterol <=> 7-Dehydrocholesterol. Lathosterol + 2 Ferrocytochrome b5 + Oxygen + 2 H+ <=> 7-Dehydrocholesterol + 2 Ferricytochrome b5 + 2 H2O (R07215, EC 1.14.19.20). Catalysed by Delta7-sterol 5-desaturase: PUNSTDRAFT_125877.
* OPC8-CoA <=> trans-2-Enoyl-OPC8-CoA. OPC8-CoA + FAD <=> trans-2-Enoyl-OPC8-CoA + FADH2 (R07888, EC 1.3.3.6). Catalysed by acyl-CoA oxidase: PUNSTDRAFT_127660, PUNSTDRAFT_131278, PUNSTDRAFT_64010.
* 3-Oxo-OPC8-CoA <=> OPC6-CoA. OPC6-CoA + Acetyl-CoA <=> CoA + 3-Oxo-OPC8-CoA (R07891, EC 2.3.1.16). Catalysed by acetyl-CoA acyltransferase 1: PUNSTDRAFT_101172, PUNSTDRAFT_117406, PUNSTDRAFT_117650.
* OPC6-CoA <=> trans-2-Enoyl-OPC6-CoA. OPC6-CoA + FAD <=> trans-2-Enoyl-OPC6-CoA + FADH2 (R07892, EC 1.3.3.6). Catalysed by acyl-CoA oxidase: PUNSTDRAFT_127660, PUNSTDRAFT_131278, PUNSTDRAFT_64010.
* 3-Oxo-OPC6-CoA <=> OPC4-CoA. OPC4-CoA + Acetyl-CoA <=> CoA + 3-Oxo-OPC6-CoA (R07895, EC 2.3.1.16). Catalysed by acetyl-CoA acyltransferase 1: PUNSTDRAFT_101172, PUNSTDRAFT_117406, PUNSTDRAFT_117650.
* OPC4-CoA <=> trans-2-Enoyl-OPC4-CoA. OPC4-CoA + FAD <=> trans-2-Enoyl-OPC4-CoA + FADH2 (R07896, EC 1.3.3.6). Catalysed by acyl-CoA oxidase: PUNSTDRAFT_127660, PUNSTDRAFT_131278, PUNSTDRAFT_64010.
* 3-Oxo-OPC4-CoA <=> (+)-7-Isojasmonic acid CoA. (+)-7-Isojasmonic acid CoA + Acetyl-CoA <=> CoA + 3-Oxo-OPC4-CoA (R07899, EC 2.3.1.16). Catalysed by acetyl-CoA acyltransferase 1: PUNSTDRAFT_101172, PUNSTDRAFT_117406, PUNSTDRAFT_117650.
* L-Phenylalanine <=> trans-Cinnamate. L-Phenylalanine <=> trans-Cinnamate + Ammonia (R00697, EC 4.3.1.24). Catalysed by phenylalanine ammonia-lyase: PUNSTDRAFT_49445.
* 4-Coumarate <=> p-Coumaroyl-CoA. ATP + 4-Coumarate + CoA <=> AMP + Diphosphate + p-Coumaroyl-CoA (R01616, EC 6.2.1.12). Catalysed by 4-coumarate--CoA ligase: PUNSTDRAFT_48902.
* Pyruvate <=> Oxaloacetate. ATP + Pyruvate + HCO3- <=> ADP + Orthophosphate + Oxaloacetate (R00344, EC 6.4.1.1). Catalysed by pyruvate carboxylase: PUNSTDRAFT_127565.
* Citrate <=> Acetyl-CoA. ATP + Citrate + CoA <=> ADP + Orthophosphate + Acetyl-CoA + Oxaloacetate (R00352, EC 2.3.3.8). Catalysed by ATP citrate (pro-S)-lyase: PUNSTDRAFT_52261.
* 2-Oxoglutarate <=> L-Glutamate. L-Glutamate + NADP+ + H2O <=> 2-Oxoglutarate + Ammonia + NADPH + H+ (R00248, EC 1.4.1.4). Catalysed by glutamate dehydrogenase (NADP+): PUNSTDRAFT_52105.
* D-Erythrose 4-phosphate + Glycerone phosphate <=> Sedoheptulose 1,7-bisphosphate. Sedoheptulose 1,7-bisphosphate <=> Glycerone phosphate + D-Erythrose 4-phosphate (R01829, EC 4.1.2.13). Catalysed by fructose-bisphosphate aldolase, class II: PUNSTDRAFT_134528.
* Dolichyl phosphate D-mannose + [Protein]-L-serine <=> (Man)1 (Ser/Thr)1. Dolichyl phosphate D-mannose + [Protein]-L-serine <=> Dolichyl phosphate + G13027 (R07620, EC 2.4.1.109). Catalysed by dolichyl-phosphate-mannose-protein mannosyltransferase: PUNSTDRAFT_145373, PUNSTDRAFT_146567, PUNSTDRAFT_71382.
* 5-Oxopentanoate <=> Glutarate. 5-Oxopentanoate + NAD+ + H2O <=> Glutarate + NADH + H+ (R02401, EC 1.2.1.20). Catalysed by succinate-semialdehyde dehydrogenase / glutarate-semialdehyde dehydrogenase: PUNSTDRAFT_133025.
* L-Glutamate <=> L-Glutamyl-tRNA(Glu). tRNA(Glu) + L-Glutamate + ATP <=> L-Glutamyl-tRNA(Glu) + Diphosphate + AMP (R05578, EC 6.1.1.17). Catalysed by glutamyl-tRNA synthetase: PUNSTDRAFT_57115, PUNSTDRAFT_89077.
* 3-Ketoglutaryl-[acp] methyl ester <=> 3-Hydroxyglutaryl-[acp] methyl ester. 3-Ketoglutaryl-[acp] methyl ester + NADPH + H+ <=> 3-Hydroxyglutaryl-[acp] methyl ester + NADP+ (R10116, EC 1.1.1.100). Catalysed by 3-oxoacyl-[acyl-carrier protein] reductase: PUNSTDRAFT_138441, PUNSTDRAFT_72361, PUNSTDRAFT_77832.
* 3-Ketopimeloyl-[acp] methyl ester <=> 3-Hydroxypimeloyl-[acp] methyl ester. 3-Ketopimeloyl-[acp] methyl ester + NADPH + H+ <=> 3-Hydroxypimeloyl-[acp] methyl ester + NADP+ (R10120, EC 1.1.1.100). Catalysed by 3-oxoacyl-[acyl-carrier protein] reductase: PUNSTDRAFT_138441, PUNSTDRAFT_72361, PUNSTDRAFT_77832.
* Uridine <=> alpha-D-Ribose 1-phosphate. Uridine + Orthophosphate <=> Uracil + alpha-D-Ribose 1-phosphate (R01876, EC 2.4.2.3). Catalysed by uridine phosphorylase: PUNSTDRAFT_78560.
* 5-Methoxy-2-methyl-3-(all-trans-polyprenyl)benzene-1,4-diol <=> 3-Demethylubiquinol. 5-Methoxy-2-methyl-3-(all-trans-polyprenyl)benzene-1,4-diol + Reduced acceptor + Oxygen <=> 3-Demethylubiquinol + Acceptor + H2O (R12067, EC 1.14.99.60). Catalysed by 3-demethoxyubiquinol 3-hydroxylase: PUNSTDRAFT_70311.
* Xylitol <=> D-Xylulose. Xylitol + NAD+ <=> D-Xylulose + NADH + H+ (R01896, EC 1.1.1.14, 1.1.1.9). Catalysed by L-iditol 2-dehydrogenase: PUNSTDRAFT_87680; D-xylulose reductase: PUNSTDRAFT_99938.
* D-Xylulose <=> D-Xylulose 5-phosphate. ATP + D-Xylulose <=> ADP + D-Xylulose 5-phosphate (R01639, EC 2.7.1.17). Catalysed by xylulokinase: PUNSTDRAFT_121710, PUNSTDRAFT_85978.
* 5-Carboxy-2-pentenoyl-CoA <=> (3S)-3-Hydroxyadipyl-CoA. 5-Carboxy-2-pentenoyl-CoA + H2O <=> (3S)-3-Hydroxyadipyl-CoA (R06942, EC 4.2.1.17). Catalysed by enoyl-CoA hydratase: PUNSTDRAFT_118995.
* (3S)-3-Hydroxyadipyl-CoA <=> 3-Oxoadipyl-CoA. (3S)-3-Hydroxyadipyl-CoA + NAD+ <=> 3-Oxoadipyl-CoA + NADH + H+ (R06941, EC 1.1.1.157). Catalysed by 3-hydroxybutyryl-CoA dehydrogenase: PUNSTDRAFT_115190.
* 2-Methylcitrate <=> (Z)-But-2-ene-1,2,3-tricarboxylate. 2-Methylcitrate <=> (Z)-But-2-ene-1,2,3-tricarboxylate + H2O (R04424, EC 4.2.1.79). Catalysed by 2-methylcitrate dehydratase: PUNSTDRAFT_50730.
* (2S,3R)-3-Hydroxybutane-1,2,3-tricarboxylate <=> Succinate. (2S,3R)-3-Hydroxybutane-1,2,3-tricarboxylate <=> Pyruvate + Succinate (R00409, EC 4.1.3.30). Catalysed by isocitrate/methylisocitrate lyase: PUNSTDRAFT_56739, PUNSTDRAFT_82372.
* D-Fructose 6-phosphate <=> D-Mannose 6-phosphate. D-Mannose 6-phosphate <=> D-Fructose 6-phosphate (R00772, EC 5.3.1.8). Catalysed by mannose-6-phosphate isomerase: PUNSTDRAFT_118439, PUNSTDRAFT_140651.
* Oxaloacetate <=> L-Aspartate. L-Aspartate + 2-Oxoglutarate <=> Oxaloacetate + L-Glutamate (R00355, EC 2.6.1.1). Catalysed by aspartate aminotransferase, cytoplasmic: PUNSTDRAFT_89826; aspartate aminotransferase, mitochondrial: PUNSTDRAFT_109873.
* Pyruvate <=> L-Alanine. L-Alanine + 2-Oxoglutarate <=> Pyruvate + L-Glutamate (R00258, EC 2.6.1.2). Catalysed by alanine transaminase: PUNSTDRAFT_56494.
* Acetate <=> Acetyl phosphate. ATP + Acetate <=> ADP + Acetyl phosphate (R00315, EC 2.7.2.1). Catalysed by acetate kinase: PUNSTDRAFT_101668, PUNSTDRAFT_133553, PUNSTDRAFT_143197, PUNSTDRAFT_51987.
* Acetate <=> Acetyl-CoA. ATP + Acetate + CoA <=> AMP + Diphosphate + Acetyl-CoA (R00235, EC 6.2.1.1). Catalysed by acetyl-CoA synthetase: PUNSTDRAFT_56876.
* 2-Amino-3-carboxymuconate semialdehyde <=> 2-Aminomuconate semialdehyde. 2-Amino-3-carboxymuconate semialdehyde <=> 2-Aminomuconate semialdehyde + CO2 (R04323, EC 4.1.1.45). Catalysed by aminocarboxymuconate-semialdehyde decarboxylase: PUNSTDRAFT_132946.
* 2-Oxo-3-hydroxy-4-phosphobutanoate <=> O-Phospho-4-hydroxy-L-threonine. O-Phospho-4-hydroxy-L-threonine + 2-Oxoglutarate <=> 2-Oxo-3-hydroxy-4-phosphobutanoate + L-Glutamate (R05085, EC 2.6.1.52). Catalysed by phosphoserine aminotransferase: PUNSTDRAFT_89765.
* Pyridoxine phosphate <=> Pyridoxal phosphate. Pyridoxine phosphate + Oxygen <=> Hydrogen peroxide + Pyridoxal phosphate (R00278, EC 1.4.3.5). Catalysed by pyridoxamine 5'-phosphate oxidase: PUNSTDRAFT_96034.
* D-Galactonate <=> 2-Dehydro-3-deoxy-D-galactonate. D-Galactonate <=> 2-Dehydro-3-deoxy-D-galactonate + H2O (R03033, EC 4.2.1.6). Catalysed by galactonate dehydratase: PUNSTDRAFT_52745.
* L-Tryptophan <=> Tryptamine. L-Tryptophan <=> Tryptamine + CO2 (R00685, EC 4.1.1.105, 4.1.1.28). Catalysed by aromatic-L-amino-acid/L-tryptophan decarboxylase: PUNSTDRAFT_55958.
* 2-trans,6-trans-Farnesal <=> Farnesoic acid. 2-trans,6-trans-Farnesal + NAD+ + H2O <=> Farnesoic acid + NADH + H+ (R08146, EC 1.2.1.3). Catalysed by aldehyde dehydrogenase (NAD+): PUNSTDRAFT_109337, PUNSTDRAFT_109421, PUNSTDRAFT_132791, PUNSTDRAFT_52933.
* 5,6-Dihydrouracil <=> 3-Ureidopropionate. 5,6-Dihydrouracil + H2O <=> 3-Ureidopropionate (R02269, EC 3.5.2.2). Catalysed by dihydropyrimidinase: PUNSTDRAFT_119328.
* (R)-5,6-Dihydrothymine <=> (R)-3-Ureidoisobutyrate. (R)-5,6-Dihydrothymine + H2O <=> (R)-3-Ureidoisobutyrate (R03055, EC 3.5.2.2). Catalysed by dihydropyrimidinase: PUNSTDRAFT_119328.
* L-Threonine <=> 2-Oxobutanoate. L-Threonine <=> 2-Oxobutanoate + Ammonia (R00996, EC 4.3.1.19). Catalysed by threonine dehydratase: PUNSTDRAFT_142136; L-serine/L-threonine ammonia-lyase: PUNSTDRAFT_70302.
* (Gal)1 (GlcNAc)2 (S)1 <=> (Gal)1 (GlcNAc)1 (S)1. G13074 + H2O <=> G01391 + N-Acetyl-D-glucosamine (R07809, EC 3.2.1.52). Catalysed by hexosaminidase: PUNSTDRAFT_114040, PUNSTDRAFT_141071, PUNSTDRAFT_49749, PUNSTDRAFT_61762, PUNSTDRAFT_75856, PUNSTDRAFT_96971.
* (Gal)1 (GlcNAc)2 (S)2 <=> (Gal)1 (GlcNAc)1 (S)1. G13073 + H2O <=> G01391 + N-Acetyl-D-glucosamine 6-sulfate (R07810, EC 3.2.1.52). Catalysed by hexosaminidase: PUNSTDRAFT_114040, PUNSTDRAFT_141071, PUNSTDRAFT_49749, PUNSTDRAFT_61762, PUNSTDRAFT_75856, PUNSTDRAFT_96971.
* L-Tyrosine <=> Tyramine. L-Tyrosine <=> Tyramine + CO2 (R00736, EC 4.1.1.28). Catalysed by aromatic-L-amino-acid/L-tryptophan decarboxylase: PUNSTDRAFT_55958.
* Ammonia <=> L-Glutamine. ATP + L-Glutamate + Ammonia <=> ADP + Orthophosphate + L-Glutamine (R00253, EC 6.3.1.2). Catalysed by glutamine synthetase: PUNSTDRAFT_119432, PUNSTDRAFT_135845.
* (2R)-3-Sulfolactate <=> 3-Sulfopyruvate. (2R)-3-Sulfolactate + NAD+ <=> 3-Sulfopyruvate + NADH + H+ (R07136, EC 1.1.1.37). Catalysed by malate dehydrogenase: PUNSTDRAFT_146731, PUNSTDRAFT_54756.
* Homogentisate <=> 4-Maleylacetoacetate. Homogentisate + Oxygen <=> 4-Maleylacetoacetate (R02519, EC 1.13.11.5). Catalysed by homogentisate 1,2-dioxygenase: PUNSTDRAFT_62712.
* 3-Aminopropanal <=> beta-Alanine. 3-Aminopropanal + NAD+ + H2O <=> beta-Alanine + NADH + H+ (R00904, EC 1.2.1.3). Catalysed by aldehyde dehydrogenase (NAD+): PUNSTDRAFT_109337, PUNSTDRAFT_109421, PUNSTDRAFT_132791, PUNSTDRAFT_52933; aldehyde dehydrogenase family 7 member A1: PUNSTDRAFT_80903.
* 8-Amino-7-(carboxyamino)nonanoate <=> Dethiobiotin. 8-Amino-7-(carboxyamino)nonanoate + ATP <=> Dethiobiotin + ADP + Orthophosphate (R12934, EC 6.3.3.3). Catalysed by bifunctional dethiobiotin synthetase / spermidine---8-amino-7-oxononanoate transaminase: PUNSTDRAFT_92463.
* N-Acetyl-alpha-D-galactosamine 1-phosphate <=> UDP-N-acetyl-D-galactosamine. UTP + N-Acetyl-alpha-D-galactosamine 1-phosphate <=> Diphosphate + UDP-N-acetyl-D-galactosamine (R10183, EC 2.7.7.83). Catalysed by UDP-N-acetylglucosamine/UDP-N-acetylgalactosamine diphosphorylase: PUNSTDRAFT_110086.
* S-Adenosyl-L-homocysteine <=> L-Homocysteine. S-Adenosyl-L-homocysteine + H2O <=> Adenosine + L-Homocysteine (R00192, EC 3.13.2.1). Catalysed by adenosylhomocysteinase: PUNSTDRAFT_86843.
* 1D-myo-Inositol 3-phosphate <=> myo-Inositol. 1D-myo-Inositol 3-phosphate + H2O <=> myo-Inositol + Orthophosphate (R01187, EC 3.1.3.25). Catalysed by myo-inositol-1(or 4)-monophosphatase: PUNSTDRAFT_57515.
* N4-Acetylaminobutanal <=> 4-Acetamidobutanoate. N4-Acetylaminobutanal + NAD+ + H2O <=> 4-Acetamidobutanoate + NADH + H+ (R05050, EC 1.2.1.3). Catalysed by aldehyde dehydrogenase (NAD+): PUNSTDRAFT_109337, PUNSTDRAFT_109421, PUNSTDRAFT_132791, PUNSTDRAFT_52933; aldehyde dehydrogenase family 7 member A1: PUNSTDRAFT_80903.
* 5-Hydroxy-L-tryptophan <=> Serotonin. 5-Hydroxy-L-tryptophan <=> Serotonin + CO2 (R02701, EC 4.1.1.28). Catalysed by aromatic-L-amino-acid/L-tryptophan decarboxylase: PUNSTDRAFT_55958.
* (S)-Malate <=> Pyruvate + CO2. (S)-Malate + NADP+ <=> Pyruvate + CO2 + NADPH + H+ (R00216, EC 1.1.1.40). Catalysed by malate dehydrogenase (oxaloacetate-decarboxylating)(NADP+): PUNSTDRAFT_103099.
* D-erythro-3-Methylmalate <=> 2-Oxobutanoate. 2-Oxobutanoate + CO2 + NADH + H+ <=> D-erythro-3-Methylmalate + NAD+ (R00994, EC 1.1.1.85). Catalysed by 3-isopropylmalate dehydrogenase: PUNSTDRAFT_132619.
* [Lipoyl-carrier protein E2]-N6-octanoyl-L-lysine <=> Enzyme N6-(dihydrolipoyl)lysine. [Lipoyl-carrier protein E2]-N6-octanoyl-L-lysine + [Fe-S] cluster scaffold protein carrying a [4Fe-4S]2+ cluster + 2 S-Adenosyl-L-methionine + 2 Reduced [2Fe-2S] ferredoxin + 8 H+ <=> Enzyme N6-(dihydrolipoyl)lysine + [Fe-S] cluster scaffold protein + 2 Hydrogen sulfide + 4 Fe2+ + 2 L-Methionine + 2 5'-Deoxyadenosine + 2 Oxidized [2Fe-2S] ferredoxin (R12423, EC 2.8.1.8). Catalysed by lipoyl synthase: PUNSTDRAFT_58988.
* 2,5-Dioxopentanoate <=> 2-Oxoglutarate. 2,5-Dioxopentanoate + NADP+ + H2O <=> 2-Oxoglutarate + NADPH + H+ (R00264, EC 1.2.1.3). Catalysed by aldehyde dehydrogenase (NAD+): PUNSTDRAFT_109337, PUNSTDRAFT_109421, PUNSTDRAFT_132791, PUNSTDRAFT_52933.
* 5-(2-Hydroxyethyl)-4-methylthiazole <=> 4-Methyl-5-(2-phosphooxyethyl)thiazole. ATP + 5-(2-Hydroxyethyl)-4-methylthiazole <=> ADP + 4-Methyl-5-(2-phosphooxyethyl)thiazole (R04448, EC 2.7.1.50). Catalysed by thiamine-phosphate diphosphorylase / hydroxyethylthiazole kinase: PUNSTDRAFT_142092.
* 4-Amino-5-hydroxymethyl-2-methylpyrimidine <=> 4-Amino-2-methyl-5-(phosphooxymethyl)pyrimidine. ATP + 4-Amino-5-hydroxymethyl-2-methylpyrimidine <=> ADP + 4-Amino-2-methyl-5-(phosphooxymethyl)pyrimidine (R03471, EC 2.7.1.49). Catalysed by hydroxymethylpyrimidine/phosphomethylpyrimidine kinase / thiaminase: PUNSTDRAFT_144439.
* 4-Amino-5-hydroxymethyl-2-methylpyrimidine diphosphate + 4-Methyl-5-(2-phosphooxyethyl)thiazole <=> Thiamin monophosphate. 4-Amino-5-hydroxymethyl-2-methylpyrimidine diphosphate + 4-Methyl-5-(2-phosphooxyethyl)thiazole <=> Diphosphate + Thiamin monophosphate (R03223, EC 2.5.1.3). Catalysed by thiamine-phosphate diphosphorylase / hydroxyethylthiazole kinase: PUNSTDRAFT_142092.
* Phenylpyruvate <=> L-Phenylalanine. L-Phenylalanine + 2-Oxoglutarate <=> Phenylpyruvate + L-Glutamate (R00694, EC 2.6.1.1, 2.6.1.5, 2.6.1.57, 2.6.1.9). Catalysed by tyrosine aminotransferase: PUNSTDRAFT_53871; histidinol-phosphate aminotransferase: PUNSTDRAFT_102462; aromatic amino acid aminotransferase I / 2-aminoadipate transaminase: PUNSTDRAFT_104522, PUNSTDRAFT_125467; aspartate aminotransferase, cytoplasmic: PUNSTDRAFT_89826; aspartate aminotransferase, mitochondrial: PUNSTDRAFT_109873.
* 1D-myo-Inositol 1,3,4,5,6-pentakisphosphate <=> Phytic acid. Phytic acid + ADP <=> 1D-myo-Inositol 1,3,4,5,6-pentakisphosphate + ATP (R05202, EC 2.7.1.158). Catalysed by inositol-pentakisphosphate 2-kinase: PUNSTDRAFT_104610.
* CDP-ethanolamine <=> Phosphatidylethanolamine. CDP-ethanolamine + 1,2-Diacyl-sn-glycerol <=> CMP + Phosphatidylethanolamine (R02057, EC 2.7.8.1). Catalysed by ethanolaminephosphotransferase: PUNSTDRAFT_110434.
* L-Glutamate 5-semialdehyde <=> L-Glutamate. L-Glutamate 5-semialdehyde + NADP+ + H2O <=> L-Glutamate + NADPH + H+ (R13148, EC 1.2.1.88). Catalysed by 1-pyrroline-5-carboxylate dehydrogenase: PUNSTDRAFT_101032.
* UDP-glucuronate <=> UDP-D-xylose. UDP-glucuronate <=> UDP-D-xylose + CO2 (R01384, EC 4.1.1.35). Catalysed by UDP-glucuronate decarboxylase: PUNSTDRAFT_112613.
* myo-Inositol <=> D-Glucuronate. myo-Inositol + Oxygen <=> D-Glucuronate + H2O (R01184, EC 1.13.99.1). Catalysed by inositol oxygenase: PUNSTDRAFT_131563.
* O-Acetyl-L-serine + Hydrogen sulfide <=> L-Cysteine. O-Acetyl-L-serine + Hydrogen sulfide <=> L-Cysteine + Acetate (R00897, EC 2.5.1.47). Catalysed by cysteine synthase: PUNSTDRAFT_118900, PUNSTDRAFT_63298; O-acetylhomoserine/O-acetylserine sulfhydrylase: PUNSTDRAFT_108169, PUNSTDRAFT_128290.
* N-Acylsphingosine <=> Glucosylceramide. UDP-glucose + N-Acylsphingosine <=> UDP + Glucosylceramide (R01497, EC 2.4.1.80). Catalysed by ceramide glucosyltransferase: PUNSTDRAFT_48912.
* Betaine aldehyde <=> Betaine. Betaine aldehyde + NAD+ + H2O <=> Betaine + NADH + 2 H+ (R02565, EC 1.2.1.8). Catalysed by aldehyde dehydrogenase family 7 member A1: PUNSTDRAFT_80903.
* Betaine aldehyde <=> Betaine. Betaine aldehyde + NADP+ + H2O <=> Betaine + NADPH + 2 H+ (R02566, EC 1.2.1.8). Catalysed by aldehyde dehydrogenase family 7 member A1: PUNSTDRAFT_80903.
* Hexadecanoic acid <=> Palmitoyl-CoA. ATP + Hexadecanoic acid + CoA <=> AMP + Palmitoyl-CoA + Diphosphate (R01280, EC 6.2.1.3). Catalysed by long-chain-fatty-acid---CoA ligase: PUNSTDRAFT_122512, PUNSTDRAFT_47052, PUNSTDRAFT_69606, PUNSTDRAFT_70178.
* Ubiquinone + NADH + H+ => Ubiquinol + NAD+. Ubiquinone + NADH + H+ + 4 H+ <=> Ubiquinol + NAD+ + 4 H+ (R11945, EC 7.1.1.2). Catalysed by NADH dehydrogenase (ubiquinone) Fe-S protein 1: PUNSTDRAFT_59413; NADH dehydrogenase (ubiquinone) Fe-S protein 2: PUNSTDRAFT_96133; NADH dehydrogenase (ubiquinone) Fe-S protein 3: PUNSTDRAFT_140109; NADH dehydrogenase (ubiquinone) Fe-S protein 7: PUNSTDRAFT_99387; NADH dehydrogenase (ubiquinone) Fe-S protein 8: PUNSTDRAFT_64502; NADH dehydrogenase (ubiquinone) flavoprotein 1: PUNSTDRAFT_49552; NADH dehydrogenase (ubiquinone) flavoprotein 2: PUNSTDRAFT_104301.
* Ubiquinone + Succinate <=> Ubiquinol + Fumarate (R13223, EC 1.3.5.1). Catalysed by succinate dehydrogenase (ubiquinone) flavoprotein subunit: PUNSTDRAFT_121189; succinate dehydrogenase (ubiquinone) iron-sulfur subunit: PUNSTDRAFT_74827.
* D-Ribose 5-phosphate <=> 5-Phospho-alpha-D-ribose 1-diphosphate. ATP + D-Ribose 5-phosphate <=> AMP + 5-Phospho-alpha-D-ribose 1-diphosphate (R01049, EC 2.7.6.1). Catalysed by ribose-phosphate pyrophosphokinase: PUNSTDRAFT_144370, PUNSTDRAFT_48685.

The pathway described above: Metabolic pathways - Punctularia strigosozonata
KEGG pathway psq01100
